SRR22360836_bin.2 (ParkinsonLab/Chicken_microbiome): glucose and glucose-1-phosphate degradation
Organism: an organism or community that the file does not name
5 reactions and 1 gene.

1. alpha-D-Glucose 1-phosphate 1,6-phosphomutase (rxn00704_c0), EC 5.4.2.2, 2.7.5.1
   Glucose-1-phosphate <-> D-glucose-6-phosphate  (cytosol)
   Genes: k141_3305_7576_9138

2. D-Ribose 1,5-phosphomutase (rxn00778_c0), EC 5.4.2.2, 2.7.5.1
   Ribose 1-phosphate <-> ribose-5-phosphate  (cytosol)
   Genes: k141_3305_7576_9138

3. alpha-D-Hexose 1-phosphate 1,6-phosphomutase (rxn02379_c0), EC 5.4.2.2, 2.7.5.1
   alpha-D-Hexose 1-phosphate <-> alpha-D-Hexose 6-phosphate  (cytosol)
   Genes: k141_3305_7576_9138

4. alpha-D-glucose 1,6-phosphomutase (rxn12204_c0), EC 5.4.2.2, 2.7.5.1
   Glucose-1-phosphate <-> beta-D-Glucose 6-phosphate  (cytosol)
   Genes: k141_3305_7576_9138

5. D-Ribose 1,5-phosphomutase (rxn15115_c0), EC 5.4.2.2, 2.7.5.1
   Ribose 1-phosphate <-> alpha-D-Ribose 5-phosphate  (cytosol)
   Genes: k141_3305_7576_9138